AGORA2 Bacteroides vulgatus ERR2230091: genome-scale metabolic model of Bacteroides vulgatus ERR2230091 (version 2.01)
AGORA2 reconstructs the metabolism of human-associated microbes: drafts from KBase/ModelSEED refined with the DEMETER pipeline (Heinken et al. 2023, PMID 36658342).

The model has 1385 reactions, 1247 metabolites and 677 genes. Metabolites by compartment: cytosol 951, extracellular space 148, periplasm 148.

Subsystems (reactions, genes):
- Transport, periplasmatic: 270, 0
- Exchange/demand reaction: 157, 108
- Fatty acid synthesis: 110, 20
- Glycerophospholipid metabolism: 104, 13
- Nucleotide interconversion: 52, 25
- Cell wall biosynthesis: 39, 18
- Lipopolysaccharide biosynthesis: 30, 11
- Glycolysis/gluconeogenesis: 26, 29
- Folate metabolism: 25, 22
- Valine, leucine, and isoleucine metabolism: 23, 12
- Ubiquinone and other terpenoid-quinone biosynthesis: 23, 6
- Vitamin B12 metabolism: 23, 10
- Pyrimidine synthesis: 23, 18
- Starch and sucrose metabolism: 21, 19
- Arginine and proline metabolism: 20, 19
- Glycine, serine, alanine, and threonine metabolism: 20, 21
- Pentose phosphate pathway: 20, 18
- Peptide metabolism: 18, 6
- Aminosugar metabolism: 17, 35
- Citric acid cycle: 16, 14
- Fructose and mannose metabolism: 16, 21
- Methionine and cysteine metabolism: 15, 17
- NAD metabolism: 15, 12
- Histidine metabolism: 15, 15
- O-glycan degradation: 15, 0
- Pyruvate metabolism: 14, 16
- Vitamin B6 metabolism: 13, 8
- Pentose and glucuronate interconversions: 13, 17
- Purine synthesis: 12, 12
- Vitamin B2 metabolism: 12, 12
- Terpenoid backbone biosynthesis: 12, 9
- Phenylalanine metabolism: 12, 11
- CoA synthesis: 10, 10
- Alanine and aspartate metabolism: 10, 13
- Reactions with no subsystem: 10, 2
- Pyrimidine catabolism: 10, 8
- Purine catabolism: 9, 9
- Glutamate metabolism: 9, 14
- Urea cycle: 8, 4
- Thiamine metabolism: 8, 8
- Tryptophan metabolism: 8, 7
- Plant polysaccharide degradation: 8, 3
- Lysine metabolism: 7, 4
- Propanoate metabolism: 6, 14
- Glyoxylate and dicarboxylate metabolism: 6, 6
- Biotin metabolism: 5, 6
- Galactose metabolism: 5, 33
- Beta-alanine metabolism: 4, 2
- Nucleotide salvage pathway: 4, 3
- Cholesterol metabolism: 4, 3
- Heme synthesis: 4, 0
- Drug metabolism: 4, 0
- Inositol phosphate metabolism: 4, 2
- Unassigned: 4, 8
- Bile acid metabolism: 3, 0
- Fatty acid oxidation: 3, 6
- Glutathione metabolism: 3, 7
- Tyrosine metabolism: 3, 7
- Aminobenzoate degradation: 2, 4
- Butanoate metabolism: 2, 4
- Others: 2, 2
- Nucleotide sugar metabolism: 2, 6
- tRNA Charging: 2, 1
- Oxidative phosphorylation: 2, 0
- Sulfur metabolism: 2, 3
- ROS detoxification: 2, 6
- Phosphonate and phosphinate metabolism: 1, 1
- Transport, extracellular: 1, 0
- Benzoate degradation: 1, 1
- Methane metabolism: 1, 1
- Tetrahydrobiopterin metabolism: 1, 1
- Miscellaneous: 1, 1
- Aminophosphonate metabolism: 1, 1
- Lipoate metabolism: 1, 1
- Bile acid synthesis: 1, 0